iMiceBrain_APOE_annotated_FINAL (BaloniLab/iMiceBrain): Heme synthesis
Organism: Mus musculus
14 reactions and 10 genes.

1. Nadh biliverdin reductase (BILIRED2), EC 1.3.1.24
   H+ + NADH + Biliverdin → NAD+ + Bilirubin  (cytoplasm)
   Genes: Blvrb or Blvra

2. 5 Aminolevulinate mitochondrial transport (5AOPtm)
   5-Amino-4-Oxopentanoate [cytoplasm] ⇌ 5-Amino-4-Oxopentanoate [mitochondrion]

3. Fe3+ Reduction (Ascorbate) (FE3R2e_1)
   L-Ascorbate + 2 Iron (Fe3+) → H+ + Dehydroascorbide + 2 Iron (Fe2+)  (extracellular)
   Genes: Cybrd1

4. Porphobilinogen synthase (PPBNGS), EC 4.2.1.24
   2 5-Amino-4-Oxopentanoate → H+ + 2 H2O + Porphobilinogen  (cytoplasm)
   Genes: Alad

5. Hydroxymethylbilane synthase (HMBS), EC 2.5.1.61, 4.3.1.8
   H2O + 4 Porphobilinogen → 4 Ammonium + Hydroxymethylbilane  (cytoplasm)
   Genes: Hmbs

6. Uroporphyrinogen-III synthase (UPP3S), EC 4.2.1.75
   Hydroxymethylbilane → H2O + Uroporphyrinogen Iii  (cytoplasm)
   Genes: Uros

7. Uroporphyrinogen decarboxylase (uroporphyrinogen III) (UPPDC1), EC 4.1.1.37
   4 H+ + Uroporphyrinogen Iii → 4 CO2 + Coproporphyrinogen Iii  (cytoplasm)
   Genes: Urod

8. Coproporphyrinogen oxidase (O2 required) (CPPPGO), EC 1.3.3.3
   2 H+ + Oxygen + Coproporphyrinogen Iii → 2 H2O + 2 CO2 + Protoporphyrinogen Ix  (cytoplasm)
   Genes: Cpox

9. Protoporphyrinogen IX mitochondrial transport (PPPG9tm)
   Protoporphyrinogen Ix [cytoplasm] ⇌ Protoporphyrinogen Ix [mitochondrion]

10. Protoporphyrinogen oxidase  mitochondrial (PPPGOm), EC 1.3.3.4
   3 Oxygen + 2 Protoporphyrinogen Ix → 6 H2O + 2 Protoporphyrin  (mitochondrion)
   Genes: Ppox

11. Ferrochelatase  mitochondrial (FCLTm), EC 4.99.1.1
   Iron (Fe2+) + Protoporphyrin → 2 H+ + Protoheme  (mitochondrion)
   Genes: Fech

12. Protoporphyrinogen oxidase (aerobic) (PPPGO2_1)
   3 Oxygen + Protoporphyrinogen Ix → 3 Hydrogen Peroxide + Protoporphyrin  (cytoplasm)
   Genes: Ppox

13. Ferrochelatase (FCLT), EC 4.99.1.1
   Iron (Fe2+) + Protoporphyrin → 2 H+ + Protoheme  (cytoplasm)

14. Protoporphyrinogen oxidase (aerobic) (PPPGO), EC 1.3.3.4
   1.5 Oxygen + Protoporphyrinogen Ix → 3 H2O + Protoporphyrin  (cytoplasm)